# Biosynthesis of amino acids - Methanococcus maripaludis S2
KEGG pathway mmp01230
Organism: Methanococcus maripaludis S2 (Prokaryotes > Archaea > Methanobacteriota > Methanococcus)
Projected from a reference pathway through KEGG orthologs, so not all of it need apply to this organism.
Class: Pathway map

This map presents a modular architecture of the biosynthesis pathways of twenty amino acids, which may be viewed as consisting of the core part and its extensions. The core part is the KEGG module for conversion of three-carbon compounds from glyceraldehyde-3P to pyruvate, together with the pathways around serine and glycine. This KEGG module is the most conserved one in the KEGG MODULE database and is found in almost all the completely sequenced genomes. The extensions are the pathways containing the reaction modules RM001, RM033, RM032, and RM002 for biosynthesis of branched-chain amino acids (left) and basic amino acids (bottom), and the pathways for biosynthesis of histidine and aromatic amino acids (top right). It is interesting to note that the so-called essential amino acids that cannot be synthesized in human and other organisms generally appear in these extensions. Furthermore, the bottom extension of basic amino acids appears to be most divergent containing multiple pathways for lysine biosynthesis and multiple gene sets for arginine biosynthesis.

Valine/isoleucine biosynthesis, pyruvate => valine / 2-oxobutanoate => isoleucine (module M00019, complete in this genome):
Step 1: Pyruvate => (S)-2-Acetolactate. (S)-2-Acetolactate + CO2 <=> 2 Pyruvate (R00226, EC 2.2.1.6). Catalysed by acetolactate synthase I/II/III large subunit: MMP0142, ilvB (MMP0650); acetolactate synthase I/III small subunit: ilvN (MMP0651).
Step 2: (S)-2-Acetolactate <=> 3-Hydroxy-3-methyl-2-oxobutanoic acid (R05071, EC 1.1.1.86). Catalysed by ketol-acid reductoisomerase: ilvC (MMP0654).
Step 3: 3-Hydroxy-3-methyl-2-oxobutanoic acid => (R)-2,3-Dihydroxy-3-methylbutanoate. (R)-2,3-Dihydroxy-3-methylbutanoate + NADP+ <=> 3-Hydroxy-3-methyl-2-oxobutanoic acid + NADPH + H+ (R04440, EC 1.1.1.86). Catalysed by ketol-acid reductoisomerase: ilvC.
  Alternative to steps 2-3: (S)-2-Acetolactate => (R)-2,3-Dihydroxy-3-methylbutanoate. (R)-2,3-Dihydroxy-3-methylbutanoate + NADP+ <=> (S)-2-Acetolactate + NADPH + H+ (R04439, EC 1.1.1.86). Catalysed by ketol-acid reductoisomerase: ilvC.
Step 4: (R)-2,3-Dihydroxy-3-methylbutanoate => 3-Methyl-2-oxobutanoic acid. (R)-2,3-Dihydroxy-3-methylbutanoate <=> 3-Methyl-2-oxobutanoic acid + H2O (R04441, EC 4.2.1.9). Catalysed by dihydroxy-acid dehydratase: ilvD (MMP0318).
Step 5: 3-Methyl-2-oxobutanoic acid <=> L-Valine. L-Valine + 2-Oxoglutarate <=> 3-Methyl-2-oxobutanoic acid + L-Glutamate (R01214, EC 2.6.1.42). Catalysed by branched-chain amino acid aminotransferase: MMP0132.
Step 6: New starting compound: 2-Oxobutanoate => (S)-2-Aceto-2-hydroxybutanoate. Pyruvate + 2-Oxobutanoate <=> (S)-2-Aceto-2-hydroxybutanoate + CO2 (R08648, EC 2.2.1.6). Catalysed by acetolactate synthase I/II/III large subunit: MMP0142, ilvB; acetolactate synthase I/III small subunit: ilvN.
Step 7: (S)-2-Aceto-2-hydroxybutanoate <=> (R)-3-Hydroxy-3-methyl-2-oxopentanoate (R05069, EC 1.1.1.86). Catalysed by ketol-acid reductoisomerase: ilvC.
Step 8: (R)-3-Hydroxy-3-methyl-2-oxopentanoate => (R)-2,3-Dihydroxy-3-methylpentanoate. (R)-2,3-Dihydroxy-3-methylpentanoate + NADP+ <=> (R)-3-Hydroxy-3-methyl-2-oxopentanoate + NADPH + H+ (R05068, EC 1.1.1.86). Catalysed by ketol-acid reductoisomerase: ilvC.
Step 9: (R)-2,3-Dihydroxy-3-methylpentanoate => (S)-3-Methyl-2-oxopentanoic acid. (R)-2,3-Dihydroxy-3-methylpentanoate <=> (S)-3-Methyl-2-oxopentanoic acid + H2O (R05070, EC 4.2.1.9). Catalysed by dihydroxy-acid dehydratase: ilvD.
Step 10: (S)-3-Methyl-2-oxopentanoic acid <=> L-Isoleucine. L-Isoleucine + 2-Oxoglutarate <=> (S)-3-Methyl-2-oxopentanoic acid + L-Glutamate (R02199, EC 2.6.1.42). Catalysed by branched-chain amino acid aminotransferase: MMP0132.

Lysine biosynthesis, DAP aminotransferase pathway, aspartate => lysine (module M00527, complete in this genome):
Step 1: L-Aspartate => 4-Phospho-L-aspartate. ATP + L-Aspartate <=> ADP + 4-Phospho-L-aspartate (R00480, EC 2.7.2.4). Catalysed by aspartate kinase: lysC (MMP1017).
Step 2: 4-Phospho-L-aspartate => L-Aspartate 4-semialdehyde. L-Aspartate 4-semialdehyde + Orthophosphate + NADP+ <=> 4-Phospho-L-aspartate + NADPH + H+ (R02291, EC 1.2.1.11). Catalysed by aspartate-semialdehyde dehydrogenase: asd (MMP1391).
Step 3: L-Aspartate 4-semialdehyde => (2S,4S)-4-Hydroxy-2,3,4,5-tetrahydrodipicolinate. L-Aspartate 4-semialdehyde + Pyruvate <=> (2S,4S)-4-Hydroxy-2,3,4,5-tetrahydrodipicolinate + H2O (R10147, EC 4.3.3.7). Catalysed by 4-hydroxy-tetrahydrodipicolinate synthase: dapA (MMP0576).
Step 4: (2S,4S)-4-Hydroxy-2,3,4,5-tetrahydrodipicolinate => 2,3,4,5-Tetrahydrodipicolinate. 2,3,4,5-Tetrahydrodipicolinate + NAD+ + H2O <=> (2S,4S)-4-Hydroxy-2,3,4,5-tetrahydrodipicolinate + NADH + H+ (R04198, EC 1.17.1.8). Catalysed by 4-hydroxy-tetrahydrodipicolinate reductase: dapB (MMP0923). Alternatively: 2,3,4,5-Tetrahydrodipicolinate + NADP+ + H2O <=> (2S,4S)-4-Hydroxy-2,3,4,5-tetrahydrodipicolinate + NADPH + H+ (R04199, EC 1.17.1.8). Catalysed by 4-hydroxy-tetrahydrodipicolinate reductase: dapB.
Step 5: 2,3,4,5-Tetrahydrodipicolinate => LL-2,6-Diaminoheptanedioate. LL-2,6-Diaminoheptanedioate + 2-Oxoglutarate <=> 2,3,4,5-Tetrahydrodipicolinate + L-Glutamate + H2O (R07613, EC 2.6.1.83). Catalysed by LL-diaminopimelate aminotransferase: MMP1527.
Step 6: LL-2,6-Diaminoheptanedioate <=> meso-2,6-Diaminoheptanedioate (R02735, EC 5.1.1.7). Catalysed by diaminopimelate epimerase: dapF (MMP0917).
Step 7: meso-2,6-Diaminoheptanedioate => L-Lysine. meso-2,6-Diaminoheptanedioate <=> L-Lysine + CO2 (R00451, EC 4.1.1.20). Catalysed by diaminopimelate decarboxylase: lysA (MMP1200).

Glycolysis, core module involving three-carbon compounds (module M00002, complete in this genome):
Step 1: Glycerone phosphate <=> D-Glyceraldehyde 3-phosphate. D-Glyceraldehyde 3-phosphate <=> Glycerone phosphate (R01015, EC 5.3.1.1). Catalysed by triosephosphate isomerase (TIM): tpiA (MMP0687).
Step 2: D-Glyceraldehyde 3-phosphate <=> 3-Phospho-D-glyceroyl phosphate. D-Glyceraldehyde 3-phosphate + Orthophosphate + NAD+ <=> 3-Phospho-D-glyceroyl phosphate + NADH + H+ (R01061, EC 1.2.1.59). Catalysed by glyceraldehyde-3-phosphate dehydrogenase (NAD(P)+) (phosphorylating): MMP0325. Alternatively: D-Glyceraldehyde 3-phosphate + Orthophosphate + NADP+ <=> 3-Phospho-D-glyceroyl phosphate + NADPH + H+ (R01063, EC 1.2.1.59). Catalysed by glyceraldehyde-3-phosphate dehydrogenase (NAD(P)+) (phosphorylating): MMP0325.
Step 3: 3-Phospho-D-glyceroyl phosphate <=> 3-Phospho-D-glycerate. ATP + 3-Phospho-D-glycerate <=> ADP + 3-Phospho-D-glyceroyl phosphate (R01512, EC 2.7.2.3). Catalysed by phosphoglycerate kinase: pgk (MMP1532).
  Alternative to steps 2-3: D-Glyceraldehyde 3-phosphate => 3-Phospho-D-glycerate. D-Glyceraldehyde 3-phosphate + H2O + 2 Oxidized ferredoxin <=> 3-Phospho-D-glycerate + 2 H+ + 2 Reduced ferredoxin (R07159, EC 1.2.7.6). Catalysed by glyceraldehyde-3-phosphate dehydrogenase (ferredoxin): MMP0945.
Step 4: 3-Phospho-D-glycerate <=> 2-Phospho-D-glycerate. 2-Phospho-D-glycerate <=> 3-Phospho-D-glycerate (R01518, EC 5.4.2.12). Catalysed by 2,3-bisphosphoglycerate-independent phosphoglycerate mutase: MMP0112, MMP0598, MMP1439.
Step 5: 2-Phospho-D-glycerate <=> Phosphoenolpyruvate. 2-Phospho-D-glycerate <=> Phosphoenolpyruvate + H2O (R00658, EC 4.2.1.11). Catalysed by enolase 1/2/3: eno (MMP0396).
Step 6: Phosphoenolpyruvate => Pyruvate. ATP + Pyruvate <=> ADP + Phosphoenolpyruvate (R00200, EC 2.7.1.40). Catalysed by pyruvate kinase: MMP1605.

Tryptophan biosynthesis, chorismate => tryptophan (module M00023, complete in this genome):
Step 1: Chorismate => Anthranilate. Chorismate + Ammonia <=> Anthranilate + Pyruvate + H2O (R00985, EC 4.1.3.27). Catalysed by anthranilate synthase component I: trpE (MMP1006); anthranilate synthase component II: trpG (MMP1005). Alternatively: Chorismate + L-Glutamine <=> Anthranilate + Pyruvate + L-Glutamate (R00986, EC 4.1.3.27). Catalysed by anthranilate synthase component I: trpE; anthranilate synthase component II: trpG.
Step 2: Anthranilate => N-(5-Phospho-D-ribosyl)anthranilate. N-(5-Phospho-D-ribosyl)anthranilate + Diphosphate <=> Anthranilate + 5-Phospho-alpha-D-ribose 1-diphosphate (R01073, EC 2.4.2.18). Catalysed by anthranilate phosphoribosyltransferase: trpD (MMP1007).
Step 3: N-(5-Phospho-D-ribosyl)anthranilate <=> 1-(2-Carboxyphenylamino)-1-deoxy-D-ribulose 5-phosphate (R03509, EC 5.3.1.24). Catalysed by phosphoribosylanthranilate isomerase: trpF (MMP1004).
Step 4: 1-(2-Carboxyphenylamino)-1-deoxy-D-ribulose 5-phosphate => Indoleglycerol phosphate. 1-(2-Carboxyphenylamino)-1-deoxy-D-ribulose 5-phosphate <=> Indoleglycerol phosphate + CO2 + H2O (R03508, EC 4.1.1.48). Catalysed by indole-3-glycerol phosphate synthase: trpC (MMP1008).
Step 5: Indoleglycerol phosphate => L-Tryptophan. L-Serine + Indoleglycerol phosphate <=> L-Tryptophan + D-Glyceraldehyde 3-phosphate + H2O (R02722, EC 4.2.1.20). Catalysed by tryptophan synthase alpha chain: trpA (MMP1002); tryptophan synthase beta chain: trpB (MMP1003).

Threonine biosynthesis, aspartate => homoserine => threonine (module M00018, complete in this genome):
Step 1: L-Aspartate => 4-Phospho-L-aspartate. Reaction R00480 (lysC), as in step 1 of module M00527.
Step 2: 4-Phospho-L-aspartate => L-Aspartate 4-semialdehyde. Reaction R02291 (asd), as in step 2 of module M00527.
Step 3: L-Aspartate 4-semialdehyde => L-Homoserine. L-Homoserine + NAD+ <=> L-Aspartate 4-semialdehyde + NADH + H+ (R01773, EC 1.1.1.3). Catalysed by homoserine dehydrogenase: hom (MMP1702). Alternatively: L-Homoserine + NADP+ <=> L-Aspartate 4-semialdehyde + NADPH + H+ (R01775, EC 1.1.1.3). Catalysed by homoserine dehydrogenase: hom.
Step 4: L-Homoserine => O-Phospho-L-homoserine. ATP + L-Homoserine <=> ADP + O-Phospho-L-homoserine (R01771, EC 2.7.1.39). Catalysed by homoserine kinase: thrB (MMP0295).
Step 5: O-Phospho-L-homoserine => L-Threonine. O-Phospho-L-homoserine + H2O <=> L-Threonine + Orthophosphate (R01466, EC 4.2.3.1). Catalysed by threonine synthase: thrC (MMP0135).

Ornithine biosynthesis, glutamate => ornithine (module M00028, complete in this genome):
Step 1: L-Glutamate => N-Acetyl-L-glutamate. Acetyl-CoA + L-Glutamate <=> CoA + N-Acetyl-L-glutamate (R00259, EC 2.3.1.1). Catalysed by glutamate N-acetyltransferase / amino-acid N-acetyltransferase: argJ (MMP0897).
Step 2: N-Acetyl-L-glutamate => N-Acetyl-L-glutamate 5-phosphate. ATP + N-Acetyl-L-glutamate <=> ADP + N-Acetyl-L-glutamate 5-phosphate (R02649, EC 2.7.2.8). Catalysed by acetylglutamate kinase: argB (MMP0063).
Step 3: N-Acetyl-L-glutamate 5-phosphate => N-Acetyl-L-glutamate 5-semialdehyde. N-Acetyl-L-glutamate 5-semialdehyde + Orthophosphate + NADP+ <=> N-Acetyl-L-glutamate 5-phosphate + NADPH + H+ (R03443, EC 1.2.1.38). Catalysed by N-acetyl-gamma-glutamyl-phosphate reductase: argC (MMP0116).
Step 4: N-Acetyl-L-glutamate 5-semialdehyde => N-Acetylornithine. N-Acetylornithine + 2-Oxoglutarate <=> N-Acetyl-L-glutamate 5-semialdehyde + L-Glutamate (R02283, EC 2.6.1.11). Catalysed by acetylornithine/N-succinyldiaminopimelate aminotransferase: MMP1101.
Step 5: N-Acetylornithine => L-Ornithine. N-Acetylornithine + L-Glutamate <=> L-Ornithine + N-Acetyl-L-glutamate (R02282, EC 2.3.1.35). Catalysed by glutamate N-acetyltransferase / amino-acid N-acetyltransferase: argJ.

Pentose phosphate pathway, non-oxidative phase, fructose-6P => ribose-5P (module M00007, complete in this genome):
Step 1: D-Fructose 6-phosphate + D-Glyceraldehyde 3-phosphate <=> D-Erythrose 4-phosphate + D-Xylulose 5-phosphate (R01067, EC 2.2.1.1). Catalysed by transketolase: MMP1113, MMP1115.
Step 2: D-Erythrose 4-phosphate + D-Fructose 6-phosphate <=> Sedoheptulose 7-phosphate + D-Glyceraldehyde 3-phosphate. Sedoheptulose 7-phosphate + D-Glyceraldehyde 3-phosphate <=> D-Erythrose 4-phosphate + D-Fructose 6-phosphate (R08575, EC 2.2.1.2). Catalysed by transaldolase: tal (MMP1308).
Step 3: Sedoheptulose 7-phosphate + D-Glyceraldehyde 3-phosphate <=> D-Ribose 5-phosphate + D-Xylulose 5-phosphate (R01641, EC 2.2.1.1). Catalysed by transketolase: MMP1113, MMP1115.
Step 4: D-Xylulose 5-phosphate <=> D-Ribulose 5-phosphate. D-Ribulose 5-phosphate <=> D-Xylulose 5-phosphate (R01529, EC 5.1.3.1). Catalysed by ribulose-phosphate 3-epimerase: rpe (MMP1114).
Step 5: D-Ribulose 5-phosphate <=> D-Ribose 5-phosphate. D-Ribose 5-phosphate <=> D-Ribulose 5-phosphate (R01056, EC 5.3.1.6). Catalysed by ribose 5-phosphate isomerase A: MMP1189.

Isoleucine biosynthesis, pyruvate => 2-oxobutanoate (module M00535, complete in this genome):
Step 1: Pyruvate => (R)-2-Methylmalate. Acetyl-CoA + Pyruvate + H2O <=> (R)-2-Methylmalate + CoA (R07399, EC 2.3.3.21). Catalysed by (R)-citramalate synthase: cimA (MMP1018).
Step 2: (R)-2-Methylmalate => 2-Methylmaleate. (R)-2-Methylmalate <=> 2-Methylmaleate + H2O (R03896, EC 4.2.1.35). Catalysed by 3-isopropylmalate/(R)-2-methylmalate dehydratase large subunit: leuC (MMP1149); 3-isopropylmalate/(R)-2-methylmalate dehydratase small subunit: leuD (MMP0136).
Step 3: 2-Methylmaleate => D-erythro-3-Methylmalate. 2-Methylmaleate + H2O <=> D-erythro-3-Methylmalate (R03898, EC 4.2.1.35). Catalysed by 3-isopropylmalate/(R)-2-methylmalate dehydratase large subunit: leuC; 3-isopropylmalate/(R)-2-methylmalate dehydratase small subunit: leuD.
Step 4: D-erythro-3-Methylmalate => 2-Oxobutanoate. 2-Oxobutanoate + CO2 + NADH + H+ <=> D-erythro-3-Methylmalate + NAD+ (R00994, EC 1.1.1.85). Catalysed by 3-isopropylmalate dehydrogenase: leuB (MMP0539).

Pentose phosphate pathway, archaea, fructose-6P => ribose-5P (module M00580, complete in this genome):
Step 1: D-Fructose 6-phosphate <=> D-arabino-Hex-3-ulose 6-phosphate. D-arabino-Hex-3-ulose 6-phosphate <=> D-Fructose 6-phosphate (R05339, EC 5.3.1.27). Catalysed by 3-hexulose-6-phosphate synthase / 6-phospho-3-hexuloisomerase: MMP1270.
Step 2: D-arabino-Hex-3-ulose 6-phosphate <=> D-Ribulose 5-phosphate. D-Ribulose 5-phosphate + Formaldehyde <=> D-arabino-Hex-3-ulose 6-phosphate (R05338, EC 4.1.2.43). Catalysed by 3-hexulose-6-phosphate synthase / 6-phospho-3-hexuloisomerase: MMP1270.
Step 3: D-Ribulose 5-phosphate <=> D-Ribose 5-phosphate. Reaction R01056 (MMP1189), as in step 5 of module M00007.

Arginine biosynthesis, ornithine => arginine (module M00844, complete in this genome):
Step 1: Carbamoyl phosphate + L-Ornithine => L-Citrulline. Carbamoyl phosphate + L-Ornithine <=> Orthophosphate + L-Citrulline (R01398, EC 2.1.3.3). Catalysed by ornithine carbamoyltransferase: argF (MMP0553).
Step 2: L-Citrulline + L-Aspartate => N-(L-Arginino)succinate. ATP + L-Citrulline + L-Aspartate <=> AMP + Diphosphate + N-(L-Arginino)succinate (R01954, EC 6.3.4.5). Catalysed by argininosuccinate synthase: argG (MMP0073).
Step 3: N-(L-Arginino)succinate => L-Arginine + Fumarate. N-(L-Arginino)succinate <=> Fumarate + L-Arginine (R01086, EC 4.3.2.1). Catalysed by argininosuccinate lyase: argH (MMP0013).

Lysine biosynthesis, succinyl-DAP pathway, aspartate => lysine (module M00016, partly present):
Step 1: L-Aspartate => 4-Phospho-L-aspartate. Reaction R00480 (lysC), as in step 1 of module M00527.
Step 2: 4-Phospho-L-aspartate => L-Aspartate 4-semialdehyde. Reaction R02291 (asd), as in step 2 of module M00527.
Step 3: L-Aspartate 4-semialdehyde => (2S,4S)-4-Hydroxy-2,3,4,5-tetrahydrodipicolinate. Reaction R10147 (dapA), as in step 3 of module M00527.
Step 4: (2S,4S)-4-Hydroxy-2,3,4,5-tetrahydrodipicolinate => 2,3,4,5-Tetrahydrodipicolinate. Reaction R04198 (dapB), as in step 4 of module M00527. Alternatively: Reaction R04199 (dapB), as in step 4 of module M00527.
Step 5: 2,3,4,5-Tetrahydrodipicolinate => N-Succinyl-2-L-amino-6-oxoheptanedioate. Reaction R04365. No gene is listed for this step.
Step 6: N-Succinyl-2-L-amino-6-oxoheptanedioate => N-Succinyl-LL-2,6-diaminoheptanedioate. N-Succinyl-LL-2,6-diaminoheptanedioate + 2-Oxoglutarate <=> N-Succinyl-2-L-amino-6-oxoheptanedioate + L-Glutamate (R04475, EC 2.6.1.17). Catalysed by acetylornithine/N-succinyldiaminopimelate aminotransferase: MMP1101.
Step 7: N-Succinyl-LL-2,6-diaminoheptanedioate => LL-2,6-Diaminoheptanedioate. N-Succinyl-LL-2,6-diaminoheptanedioate + H2O <=> Succinate + LL-2,6-Diaminoheptanedioate (R02734, EC 3.5.1.18). Catalysed by succinyl-diaminopimelate desuccinylase: dapE (MMP1398).
Step 8: LL-2,6-Diaminoheptanedioate => meso-2,6-Diaminoheptanedioate. Reaction R02735 (dapF), as in step 6 of module M00527.
Step 9: meso-2,6-Diaminoheptanedioate => L-Lysine. Reaction R00451 (lysA), as in step 7 of module M00527.

Histidine biosynthesis, PRPP => histidine (module M00026, partly present):
Step 1: 5-Phospho-alpha-D-ribose 1-diphosphate => 1-(5-Phospho-D-ribosyl)-ATP. 1-(5-Phospho-D-ribosyl)-ATP + Diphosphate <=> ATP + 5-Phospho-alpha-D-ribose 1-diphosphate (R01071, EC 2.4.2.17). Catalysed by ATP phosphoribosyltransferase: hisG (MMP0947).
Step 2: 1-(5-Phospho-D-ribosyl)-ATP => Phosphoribosyl-AMP. 1-(5-Phospho-D-ribosyl)-ATP + H2O <=> Phosphoribosyl-AMP + Diphosphate (R04035, EC 3.6.1.31). Catalysed by phosphoribosyl-ATP pyrophosphohydrolase: hisE (MMP0051).
Step 3: Phosphoribosyl-AMP => 5-(5-Phospho-D-ribosylaminoformimino)-1-(5-phosphoribosyl)-imidazole-4-carboxamide. Phosphoribosyl-AMP + H2O <=> 5-(5-Phospho-D-ribosylaminoformimino)-1-(5-phosphoribosyl)-imidazole-4-carboxamide (R04037, EC 3.5.4.19). Catalysed by phosphoribosyl-AMP cyclohydrolase: hisI (MMP0280).
Step 4: 5-(5-Phospho-D-ribosylaminoformimino)-1-(5-phosphoribosyl)-imidazole-4-carboxamide <=> N-(5'-Phospho-D-1'-ribulosylformimino)-5-amino-1-(5''-phospho-D-ribosyl)-4-imidazolecarboxamide (R04640, EC 5.3.1.16). Catalysed by phosphoribosylformimino-5-aminoimidazole carboxamide ribotide isomerase: hisA (MMP0417), MMP1690.
Step 5: N-(5'-Phospho-D-1'-ribulosylformimino)-5-amino-1-(5''-phospho-D-ribosyl)-4-imidazolecarboxamide => D-erythro-1-(Imidazol-4-yl)glycerol 3-phosphate. N-(5'-Phospho-D-1'-ribulosylformimino)-5-amino-1-(5''-phospho-D-ribosyl)-4-imidazolecarboxamide + L-Glutamine <=> D-erythro-1-(Imidazol-4-yl)glycerol 3-phosphate + 1-(5'-Phosphoribosyl)-5-amino-4-imidazolecarboxamide + L-Glutamate (R04558, EC 4.3.2.10). Catalysed by imidazole glycerol-phosphate synthase subunit HisF: MMP1083, hisF (MMP1722); imidazole glycerol-phosphate synthase subunit HisH: hisH (MMP0256), MMP1082.
Step 6: D-erythro-1-(Imidazol-4-yl)glycerol 3-phosphate => 3-(Imidazol-4-yl)-2-oxopropyl phosphate. D-erythro-1-(Imidazol-4-yl)glycerol 3-phosphate <=> 3-(Imidazol-4-yl)-2-oxopropyl phosphate + H2O (R03457, EC 4.2.1.19). Catalysed by imidazoleglycerol-phosphate dehydratase: hisB (MMP0548).
Step 7: 3-(Imidazol-4-yl)-2-oxopropyl phosphate => L-Histidinol phosphate. L-Histidinol phosphate + 2-Oxoglutarate <=> 3-(Imidazol-4-yl)-2-oxopropyl phosphate + L-Glutamate (R03243, EC 2.6.1.9). Catalysed by histidinol-phosphate aminotransferase: hisC (MMP1216).
Step 8: L-Histidinol phosphate => L-Histidinol. Reaction R03013. No gene is listed for this step.
Step 9: L-Histidinol => L-Histidinal. L-Histidinol + NAD+ <=> L-Histidinal + NADH + H+ (R03012, EC 1.1.1.23). Catalysed by histidinol dehydrogenase: hisD (MMP0968).
Step 10: L-Histidinal => L-Histidine. L-Histidinal + H2O + NAD+ <=> L-Histidine + NADH + H+ (R01163, EC 1.1.1.23). Catalysed by histidinol dehydrogenase: hisD.

Shikimate pathway, phosphoenolpyruvate + erythrose-4P => chorismate (module M00022, partly present):
Step 1: Phosphoenolpyruvate + D-Erythrose 4-phosphate => 2-Dehydro-3-deoxy-D-arabino-heptonate 7-phosphate. Reaction R01826. No gene is listed for this step.
Step 2: 2-Dehydro-3-deoxy-D-arabino-heptonate 7-phosphate => 3-Dehydroquinate. Reaction R03083. No gene is listed for this step.
Step 3: 3-Dehydroquinate => 3-Dehydroshikimate. 3-Dehydroquinate <=> 3-Dehydroshikimate + H2O (R03084, EC 4.2.1.10). Catalysed by 3-dehydroquinate dehydratase I: aroD (MMP1394).
Step 4: 3-Dehydroshikimate => Shikimate. Shikimate + NADP+ <=> 3-Dehydroshikimate + NADPH + H+ (R02413, EC 1.1.1.25). Catalysed by shikimate dehydrogenase: aroE (MMP0936).
Step 5: Shikimate => Shikimate 3-phosphate. ATP + Shikimate <=> ADP + Shikimate 3-phosphate (R02412, EC 2.7.1.71). Catalysed by shikimate kinase: MMP0320.
Step 6: Shikimate 3-phosphate => 5-O-(1-Carboxyvinyl)-3-phosphoshikimate. Phosphoenolpyruvate + Shikimate 3-phosphate <=> Orthophosphate + 5-O-(1-Carboxyvinyl)-3-phosphoshikimate (R03460, EC 2.5.1.19). Catalysed by 3-phosphoshikimate 1-carboxyvinyltransferase: aroA (MMP1205).
Step 7: 5-O-(1-Carboxyvinyl)-3-phosphoshikimate => Chorismate. 5-O-(1-Carboxyvinyl)-3-phosphoshikimate <=> Chorismate + Orthophosphate (R01714, EC 4.2.3.5). Catalysed by chorismate synthase: aroC (MMP1333).

Phenylalanine biosynthesis, chorismate => phenylpyruvate => phenylalanine (module M00024, partly present):
Step 1: Chorismate <=> Prephenate (R01715, EC 5.4.99.5). Catalysed by chorismate mutase: aroQ (MMP0578).
Step 2: Prephenate => Phenylpyruvate. Prephenate <=> Phenylpyruvate + H2O + CO2 (R01373, EC 4.2.1.51). Catalysed by prephenate dehydratase: pheA (MMP1528).
Step 3: Phenylpyruvate => L-Phenylalanine. L-Phenylalanine + 2-Oxoglutarate <=> Phenylpyruvate + L-Glutamate (R00694, EC 2.6.1.1, 2.6.1.9). Catalysed by aspartate aminotransferase: MMP1072; histidinol-phosphate aminotransferase: hisC.

Tyrosine biosynthesis, chorismate => HPP => tyrosine (module M00025, partly present):
Step 1: Chorismate => Prephenate. Reaction R01715 (aroQ), as in step 1 of module M00024.
Step 2: Prephenate => 3-(4-Hydroxyphenyl)pyruvate. Prephenate + NAD+ <=> 3-(4-Hydroxyphenyl)pyruvate + CO2 + NADH + H+ (R01728, EC 1.3.1.12). Catalysed by prephenate dehydrogenase: tyrA (MMP1514).
Step 3: 3-(4-Hydroxyphenyl)pyruvate => L-Tyrosine. L-Tyrosine + 2-Oxoglutarate <=> 3-(4-Hydroxyphenyl)pyruvate + L-Glutamate (R00734, EC 2.6.1.1, 2.6.1.9). Catalysed by aspartate aminotransferase: MMP1072; histidinol-phosphate aminotransferase: hisC.

Serine biosynthesis, glycerate-3P => serine (module M00020, partly present):
Step 1: 3-Phospho-D-glycerate <=> 3-Phosphonooxypyruvate. 3-Phospho-D-glycerate + NAD+ <=> 3-Phosphonooxypyruvate + NADH + H+ (R01513, EC 1.1.1.95). Catalysed by D-3-phosphoglycerate dehydrogenase / 2-oxoglutarate reductase: serA (MMP1588).
Step 2: 3-Phosphonooxypyruvate <=> O-Phospho-L-serine. Reaction R04173. No gene is listed for this step.
Step 3: O-Phospho-L-serine => L-Serine. O-Phospho-L-serine + H2O <=> L-Serine + Orthophosphate (R00582, EC 3.1.3.3). Catalysed by phosphoserine phosphatase: serB (MMP0541).

Further reactions:
  L-Homocysteine => L-Methionine. 5-Methyltetrahydropteroyltri-L-glutamate + L-Homocysteine <=> Tetrahydropteroyltri-L-glutamate + L-Methionine (R04405, EC 2.1.1.14). Catalysed by 5-methyltetrahydropteroyltriglutamate--homocysteine methyltransferase: metE (MMP0401).
  L-Methionine => S-Adenosyl-L-methionine. Orthophosphate + Diphosphate + S-Adenosyl-L-methionine <=> ATP + L-Methionine + H2O (R00177, EC 2.5.1.6). Catalysed by S-adenosylmethionine synthetase: MMP1640.
  2-Oxoglutarate + Acetyl-CoA => (R)-2-Hydroxybutane-1,2,4-tricarboxylate. Acetyl-CoA + H2O + 2-Oxoglutarate <=> (R)-2-Hydroxybutane-1,2,4-tricarboxylate + CoA (R00271, EC 2.3.3.14). Catalysed by methanogen homocitrate synthase: aksA (MMP0153).
  (R)-2-Hydroxybutane-1,2,4-tricarboxylate => (Z)-But-1-ene-1,2,4-tricarboxylate. (R)-2-Hydroxybutane-1,2,4-tricarboxylate <=> (Z)-But-1-ene-1,2,4-tricarboxylate + H2O (R03444, EC 4.2.1.114). Catalysed by methanogen homoaconitase large subunit: MMP1480; methanogen homoaconitase small subunit: MMP0381.
  (Z)-But-1-ene-1,2,4-tricarboxylate => Homoisocitrate. Homoisocitrate <=> (Z)-But-1-ene-1,2,4-tricarboxylate + H2O (R04371, EC 4.2.1.114). Catalysed by methanogen homoaconitase large subunit: MMP1480; methanogen homoaconitase small subunit: MMP0381.
  (R)-2-Hydroxybutane-1,2,4-tricarboxylate <=> Homoisocitrate (R09720, EC 4.2.1.114). Catalysed by methanogen homoaconitase large subunit: MMP1480; methanogen homoaconitase small subunit: MMP0381.
  Homoisocitrate => 2-Oxoadipate. Homoisocitrate + NAD+ <=> 2-Oxoadipate + CO2 + NADH + H+ (R01934, EC 1.1.1.87). Catalysed by methanogen homoisocitrate dehydrogenase: aksF (MMP0880).
  D-Fructose 1,6-bisphosphate <=> D-Glyceraldehyde 3-phosphate. D-Fructose 1,6-bisphosphate <=> Glycerone phosphate + D-Glyceraldehyde 3-phosphate (R01068, EC 4.1.2.13). Catalysed by fructose 1,6-bisphosphate aldolase/phosphatase: MMP0317; fructose-bisphosphate aldolase / 6-deoxy-5-ketofructose 1-phosphate synthase: MMP0293; fructose-bisphosphate aldolase / 2-amino-3,7-dideoxy-D-threo-hept-6-ulosonate synthase: MMP0686.
  L-Arogenate => L-Phenylalanine. L-Arogenate <=> L-Phenylalanine + H2O + CO2 (R00691, EC 4.2.1.51). Catalysed by prephenate dehydratase: pheA.
  D-Ribose 5-phosphate => 5-Phospho-alpha-D-ribose 1-diphosphate. ATP + D-Ribose 5-phosphate <=> AMP + 5-Phospho-alpha-D-ribose 1-diphosphate (R01049, EC 2.7.6.1). Catalysed by ribose-phosphate pyrophosphokinase: prsA (MMP0410).
  Pyruvate => Oxaloacetate. ATP + Pyruvate + HCO3- <=> ADP + Orthophosphate + Oxaloacetate (R00344, EC 6.4.1.1). Catalysed by pyruvate carboxylase subunit A: pycA (MMP0341); pyruvate carboxylase subunit B: pycB (MMP0340).
  3-Methyl-2-oxobutanoic acid => alpha-Isopropylmalate. alpha-Isopropylmalate + CoA <=> Acetyl-CoA + 3-Methyl-2-oxobutanoic acid + H2O (R01213, EC 2.3.3.13). Catalysed by 2-isopropylmalate synthase: leuA (MMP1063).
  alpha-Isopropylmalate => (2R,3S)-3-Isopropylmalate. (2R,3S)-3-Isopropylmalate <=> alpha-Isopropylmalate (R10170, EC 4.2.1.33). Catalysed by 3-isopropylmalate/(R)-2-methylmalate dehydratase large subunit: leuC; 3-isopropylmalate/(R)-2-methylmalate dehydratase small subunit: leuD.
  (2R,3S)-3-Isopropylmalate => 4-Methyl-2-oxopentanoate. (2R,3S)-3-Isopropylmalate + NAD+ <=> 4-Methyl-2-oxopentanoate + CO2 + NADH + H+ (R10052, EC 1.1.1.85). Catalysed by 3-isopropylmalate dehydrogenase: leuB.
  L-Aspartate <=> Oxaloacetate. L-Aspartate + 2-Oxoglutarate <=> Oxaloacetate + L-Glutamate (R00355, EC 2.6.1.1). Catalysed by aspartate aminotransferase: MMP1072.
  L-Aspartate => L-Asparagine. ATP + L-Aspartate + L-Glutamine + H2O <=> AMP + Diphosphate + L-Asparagine + L-Glutamate (R00578, EC 6.3.5.4). Catalysed by asparagine synthase (glutamine-hydrolysing): asnB (MMP0918).
  L-Glutamate => L-Glutamine. ATP + L-Glutamate + Ammonia <=> ADP + Orthophosphate + L-Glutamine (R00253, EC 6.3.1.2). Catalysed by glutamine synthetase: glnA (MMP1206).
  D-Fructose 6-phosphate <=> D-Fructose 1,6-bisphosphate. ADP + D-Fructose 6-phosphate <=> AMP + D-Fructose 1,6-bisphosphate (R05805, EC 2.7.1.146). Catalysed by ADP-dependent phosphofructokinase/glucokinase: pfkC (MMP1296).
  L-Histidinol => L-Histidine. L-Histidinol + 2 NAD+ + H2O <=> L-Histidine + 2 NADH + 2 H+ (R01158, EC 1.1.1.23). Catalysed by histidinol dehydrogenase: hisD.
  L-Leucine <=> 4-Methyl-2-oxopentanoate. L-Leucine + 2-Oxoglutarate <=> 4-Methyl-2-oxopentanoate + L-Glutamate (R01090, EC 2.6.1.42). Catalysed by branched-chain amino acid aminotransferase: MMP0132.

Modules complete in this genome:
  Lysine biosynthesis, DAP aminotransferase pathway, aspartate => lysine (M00527)
  Valine/isoleucine biosynthesis, pyruvate => valine / 2-oxobutanoate => isoleucine (M00019)
  Tryptophan biosynthesis, chorismate => tryptophan (M00023)
  Ornithine biosynthesis, glutamate => ornithine (M00028)
  Glycolysis, core module involving three-carbon compounds (M00002)
  PRPP biosynthesis, ribose-5P => PRPP (M00005)
  Pentose phosphate pathway, non-oxidative phase, fructose-6P => ribose-5P (M00007)
  Threonine biosynthesis, aspartate => homoserine => threonine (M00018)
  Isoleucine biosynthesis, pyruvate => 2-oxobutanoate (M00535)
  2-Oxocarboxylic acid chain extension, 2-oxoglutarate => 2-oxoadipate => 2-oxopimelate => 2-oxosuberate (M00608)
  Pentose phosphate pathway, archaea, fructose-6P => ribose-5P (M00580)
  Leucine biosynthesis, 2-oxoisovalerate => 2-oxoisocaproate (M00432)
  Arginine biosynthesis, ornithine => arginine (M00844)
